Methionine metabolism in Saccharomyces cerevisiae S288C
Subsystem of iFF708 (Sophlechim/Modelagem-in-silico-de-plataformas-microbianas-em-escala-gen-mica), a genome-scale metabolic model of Saccharomyces cerevisiae S288C. It holds 12 reactions and 9 genes.

reaction | equation | compartment | EC | gene rule | PMID
CYS3: Cystathionine gamma-lyase | L-cystathionine_C7H14N2O4S => 2-oxobutanoate_C4H6O3 + NH3_H3N + L-cysteine_C3H7NO2S | cytosol | 4.4.1.1 | CYS3 | -
YML082W: O-succinylhomoserine (thiol)-lyase | O-succinyl-L-homoserine_C8H13NO6 <=> 2-oxobutanoate_C4H6O3 + NH3_H3N + succinate_C4H6O4 | cytosol | 2.5.1.48 | YML082W | -
IRC7: Putative cystathionine beta-lyase | L-cystathionine_C7H14N2O4S => pyruvate_C3H4O3 + NH3_H3N + homocysteine_C4H9NO2S | cytosol | 4.4.1.8 | IRC7 | -
MET6: 5-methyltetrahydropteroyltriglutamate--homocysteine methyltransferase | 5-methyltetrahydropteroyltri-L-glutamate_C30H39N9O12 + homocysteine_C4H9NO2S => tetrahydropteroyltri-L-glutamate_C29H37N9O12 + L-methionine_C5H11NO2S | cytosol | 2.1.1.14 | MET6 | -
SAM1: S-adenosylmethionine synthetase 1 | ATP_C10H16N5O13P3 + L-methionine_C5H11NO2S => diphosphate_H4O7P2 + phosphate_H3O4P + S-adenosyl-L-methionine_C15H22N6O5S | cytosol | 2.5.1.6 | SAM1 | -
DPH5: Diphthine synthase | 2-(3-amino-3-carboxypropyl)-L-histidine_C10H16N4O4 + S-adenosyl-L-methionine_C15H22N6O5S => S-adenosyl-L-homocysteine_C14H20N6O5S + 2-[3-carboxy-3-(methylammonio)propyl]-L-histidine_C11H18N4O4 | cytosol | 2.1.1.98 | DPH5 | -
SAH1: Adenosylhomocysteinase | S-adenosyl-L-homocysteine_C14H20N6O5S => adenosine_C10H13N5O4 + homocysteine_C4H9NO2S | cytosol | 3.3.1.1 | SAH1 | -
U47_: Methionine synthase | 5-methyltetrahydrofolate_C20H25N7O6 + homocysteine_C4H9NO2S => L-methionine_C5H11NO2S + tetrahydrofolate_C19H23N7O6 | cytosol | 2.1.1.13 | - | -
SAM2: S-adenosylmethionine synthetase 2 | ATP_C10H16N5O13P3 + L-methionine_C5H11NO2S => diphosphate_H4O7P2 + phosphate_H3O4P + S-adenosyl-L-methionine_C15H22N6O5S | cytosol | 2.5.1.6 | SAM2 | -
MET17_1: O-acetylhomoserine sulfhydrylase | O-acetyl-L-homoserine_C6H11NO4 + methanethiol_CH4S => L-methionine_C5H11NO2S + acetate_C2H4O2 | cytosol | 2.5.1.49 | MET17 | -
MET17_2: O-acetylserine sulfhydrylase | H2S_H2S + O-acetyl-L-homoserine_C6H11NO4 => homocysteine_C4H9NO2S + acetate_C2H4O2 | cytosol | 2.5.1.47 | MET17 | -
MET17_3: O-acetylserine sulfhydrylase | H2S_H2S + O-acetyl-L-homoserine_C6H11NO4 => homocysteine_C4H9NO2S + acetate_C2H4O2 | cytosol | 2.5.1.47 | MET17 | -

Genes: CYS3, MET6, SAH1, DPH5, YML082W, SAM1, SAM2, IRC7, MET17